Sulfur cycle - Sitophilus oryzae (rice weevil)
KEGG pathway soy01320
Organism: Sitophilus oryzae (rice weevil) (Eukaryotes > Animals > Insects > Coleoptera)
Derived from the reference map by orthology, which does not show that the pathway is active here.
Class: Pathway map

Sulfur is one of the six most common chemical elements CHNOPS that constitute living organisms. This map shows a biogeochemical cycle of sulfur compounds and how different microorganisms are responsible for chemical transformations under different environments including atmospheric, hydrospheric and lithospheric environments. Details of chemical reactions and responsible enzymes are shown in map00920 for Sulfur metabolism. Here chemical transformations are represented by KEGG modules, including sulfur reduction from elemental sulfur to hydrogen sulfide by sulfur-reducing bacteria and archaea, sulfide oxidation from hydrogen sulfide to elemental sulfur by sulfur-oxidizing phototrophs, sulfur oxidataion from thiosulfate to sulfate by sulfur-oxidizing chemotrophs, dissimilatory sulfate reduction by sulfate-reducing bacteria and archaea, and assimilatory sulfate reduction by both prokaryotes and eukaryotes excluding animals.

## Reactions
* Sulfate => Adenylyl sulfate. ATP + Sulfate <=> Diphosphate + Adenylyl sulfate (R00529, EC 2.7.7.4). Catalysed by 3'-phosphoadenosine 5'-phosphosulfate synthase: 115880461, 115883540, 115889813.
* Adenylyl sulfate => 3'-Phosphoadenylyl sulfate. ATP + Adenylyl sulfate <=> ADP + 3'-Phosphoadenylyl sulfate (R00509, EC 2.7.1.25). Catalysed by 3'-phosphoadenosine 5'-phosphosulfate synthase: 115880461, 115883540, 115889813.
